Lysine metabolism in an organism or community that the file does not name
Subsystem of SRR9205614.asm1 (Gibbons-Lab/2021_microbiome_course_data), a genome-scale metabolic model of an organism or community that the file does not name. It holds 9 reactions and 5 genes.
The model file names no subsystems; reactions are grouped by the subsystem or pathway that their identifiers have in BiGG, VMH, KEGG or MetaCyc, so a group may be only a fragment of its pathway.

1. L-aminoadipate-semialdehyde dehydrogenase (NADH), EC 1.2.1.31
   L 2 Aminoadipate 6 semialdehyde + H2O + NAD+ -> L 2 Aminoadipate + 2 H+ + NADH  (cytosol)

2. 2 aminoadipate transaminase, EC 2.6.1.39
   2 Oxoadipate + L-Glutamate <-> L 2 Aminoadipate + 2-Oxoglutarate  (cytosol)
   Genes: k141_73_175

3. 5-aminopentanoate:2-oxoglutarate aminotransferase, EC 2.6.1.48
   5-Aminopentanoate + 2-Oxoglutarate <-> L-Glutamate + 5-Oxopentanoate  (cytosol)
   Genes: k141_73_220

4. Glutarate-semialdehyde:NAD+ oxidoreductase, EC 1.2.1.20
   H2O + NAD+ + 5-Oxopentanoate <-> Glutarate + 2 H+ + NADH  (cytosol)

5. Glutaryl-CoA synthetase, EC 6.2.1.6
   ATP + CoA + Glutarate -> ADP + Glutaryl-CoA mitochondria + Phosphate  (cytosol)
   Genes: k141_89_8

6. Glutaryl CoAdihydrolipoamide S succinyltransferase, EC 2.3.1.61
   S-Glutaryldihydrolipoamide + CoA <-> Dihydrolipoamide + Glutaryl-CoA mitochondria  (cytosol)
   Genes: k141_92_138

7. Lysine oxygenase, EC 1.13.12.2
   L-Lysine + O2 -> 5-Aminopentanamide + CO2 + H2O + H+  (cytosol)

8. 5 aminopentanamide amidohydrolase
   5-Aminopentanamide + H2O + H+ -> 5-Aminopentanoate + Ammonium  (cytosol)
   Genes: k141_27_73

9. 2 Oxoadipatelipoamde 2 oxidoreductase decarboxylating and acceptor succinylating, EC 1.2.4.2
   2 Oxoadipate + H+ + Lipoamide -> S-Glutaryldihydrolipoamide + CO2  (cytosol)
   Genes: k141_92_138

Genes: k141_73_175, k141_27_73, k141_73_220, k141_89_8, k141_92_138